Cardiolipin Biosynthesis CL(i-12:0/14:0/17:0/25:0) (SMP0309897)

Organism: Mus musculus
Category: Metabolite Pathway / Metabolic

Summary
Cardiolipin (CL) is an important component of the inner mitochondrial membrane where it constitutes about 20% of the total lipid composition. It is essential for the optimal function of numerous enzymes that are involved in mitochondrial energy metabolism (Wikipedia). Cardiolipin biosynthesis occurs mainly in the mitochondria, but there also exists an alternative synthesis route for CDP-diacylglycerol that takes place in the endoplasmic reticulum. This second route may supplement this pathway. All membrane-localized enzymes are coloured dark green in the image. First, dihydroxyacetone phosphate (or glycerone phosphate) from glycolysis is used by the cytosolic enzyme glycerol-3-phosphate dehydrogenase [NAD(+)] to synthesize sn-glycerol 3-phosphate. Second, the mitochondrial outer membrane enzyme glycerol-3-phosphate acyltransferase esterifies an acyl-group to the sn-1 position of sn-glycerol 3-phosphate to form 1-acyl-sn-glycerol 3-phosphate (lysophosphatidic acid or LPA). Third, the enzyme 1-acyl-sn-glycerol-3-phosphate acyltransferase converts LPA into phosphatidic acid (PA or 1,2-diacyl-sn-glycerol 3-phosphate) by esterifying an acyl-group to the sn-2 position of the glycerol backbone. PA is then transferred to the inner mitochondrial membrane to continue cardiolipin synthesis. Fourth, magnesium-dependent phosphatidate cytidylyltransferase catalyzes the conversion of PA into CDP-diacylglycerol. Fifth, CDP-diacylglycerol--glycerol-3-phosphate 3-phosphatidyltransferase synthesizes phosphatidylglycerophosphate (PGP). Sixth, phosphatidylglycerophosphatase and protein-tyrosine phosphatase dephosphorylates PGP to form phosphatidylglycerol (PG). Last, cardiolipin synthase catalyzes the synthesis of cardiolipin by transferring a phosphatidyl group from a second CDP-diacylglycerol to PG. It requires a divalent metal cation cofactor.

Reactions among these elements
1. Dihydroxyacetone phosphate + NADH => Glycerol 3-phosphate + NAD; enzyme: Glycerol-3-phosphate dehydrogenase [NAD(+)], cytoplasmic (Gpd1)
2. Isododecanoyl-CoA + Glycerol 3-phosphate => Coenzyme A + LysoPA(i-12:0/0:0); enzyme: Glycerol-3-phosphate acyltransferase

Proteins
Glycerol-3-phosphate dehydrogenase [NAD(+)], cytoplasmic (Gpd1, P13707); Glycerol-3-phosphate dehydrogenase [NAD(+)], cytoplasmic (Gpd1, Q5DTS5); 1-Acyl-sn-glycerol-3-phosphate acyltransferase epsilon (Agpat5, Q9D1E8); 1-acyl-sn-glycerol-3-phosphate acyltransferase epsilon (Agpat5, Q8CGN6); Phosphatidate cytidylyltransferase 2 (Cds2, Q99L43); Phosphatidate cytidylyltransferase 2 (Cds2, Q6NSU1); CDP-diacylglycerol--glycerol-3-phosphate 3-phosphatidyltransferase, mitochondrial (Pgs1, Q8BHF7); CDP-diacylglycerol--glycerol-3-phosphate 3-phosphatidyltransferase, mitochondrial (Pgs1, Q8R4R7); Phosphatidylglycerophosphatase and protein-tyrosine phosphatase 1 (Ptpmt1, Q66GT5); Phosphatidylglycerophosphatase and protein-tyrosine phosphatase 1 (Ptpmt1, Q9D622); Glycerol-3-phosphate acyltransferase; Cardiolipin synthase

Genes in the diagram
Gpam, Crls1

Metabolites
Coenzyme A; Cytidine monophosphate; Cytidine triphosphate; Dihydroxyacetone phosphate; Glycerol 3-phosphate; Hydrogen Ion; Isododecanoyl-CoA; LysoPA(i-12:0/0:0); NAD; NADH; PG(16:0/16:0); Phosphate; Pyrophosphate; Tetradecanoyl-CoA ; Water

References
PMID 3027100, PMID 3755721, PMID 3015943, PMID 1721057, PMID 16682971, PMID 16141072